One subsystem of AGORA2 Salmonella enterica subsp enterica serovar Agona str 73 H 09, a genome-scale metabolic model of Salmonella enterica subsp enterica serovar Agona str 73 H 09, version 2.01: 3 reactions and 3 genes.

1. Octopamine hydro-lyase (deaminating)
   p-Hydroxyphenylethanolamine <=> (4-hydroxyphenyl)acetaldehyde + Ammonium  (cytosol)
   Genes: WP_001530644.1 or SA73_RS27590

2. NADH:trimethylamine-N-oxide oxidoreductase, irreversible
   FAD + H2O + trimethylamine => FADH2 + H+ + Trimethylamine N-oxide  (cytosol)
   Genes: SA73_RS25580

3. NADH:trimethylamine-N-oxide oxidorductase, irreversible
   2 H+ + NADH + Trimethylamine N-oxide => H2O + NAD+ + trimethylamine  (cytosol)
   Genes: SA73_RS25580

Subsystem: Primary amine metabolism